1261067.4 (emmamglass/bacterialvaginosis_interactions): Nicotinate and nicotinamide metabolism
Organism: Gardnerella vaginalis JCP8151A
11 reactions and 14 genes.
The model file names no subsystems; reactions are grouped by the subsystem or pathway that their identifiers have in BiGG, VMH, KEGG or MetaCyc, so a group may be only a fragment of its pathway.
The model names genes by KEGG entries, such as nca:Noca_0613. These are probably homologs, not this organism's own genes.

1. 2,6-dihydroxypseudooxynicotinehydrolase (rxn07346_c), EC 3.7.1.-, 3.7.1.19
   2,6-Dihydroxypseudooxynicotine + H2O <-> 4-Methylaminobutyrate + 2,6-Dihydroxypyridine + H+  (cytosol)
   Genes: nca:Noca_0613

2. Rxnbwi-19.X (rxn38696_c), EC 2.7.1.23
   ATP + NAD <-> NADP + ADP + H+  (cytosol)
   Genes: gvg:HMPREF0421_20594

3. Nicotinamide-D-ribonucleotide amidohydrolase (rxn01669_c), EC 3.5.1.42
   Nicotinamide ribonucleotide + H2O <-> NH3 + Nicotinate ribonucleotide  (cytosol)
   Genes: gvg:HMPREF0421_20869

4. Nicotinate Phosphoribosyltransferase (rxn31946_c), EC 2.4.2.11
   Nicotinate ribonucleotide + PPi <-> PRPP + Niacin  (cytosol)
   Genes: aaxa:NCTC10138_01451 or gvh:HMPREF9231_0401

5. Nicotinamidase (rxn38280_c), EC 3.5.1.19, 3.5.1.4
   H2O + Nicotinamide <-> Niacin + NH3  (cytosol)
   Genes: tep:TepRe1_1603

6. Atp:Nicotinamide-Nucleotide Adenylyltransferase, Nucleus (rxn35310_c), EC 2.7.7.1, 2.7.7.18
   ATP + Nicotinate ribonucleotide -> Deamido-NAD + PPi  (cytosol)
   Genes: mul:MUL_3692 or gvg:HMPREF0421_20862

7. Nad(+) Synthase (Glutamine-Hydrolysing) (rxn33083_c), EC 6.3.5.1
   H2O + ATP + L-Glutamine + Deamido-NAD -> NAD + PPi + AMP + L-Glutamate + 2 H+  (cytosol)
   Genes: gvg:HMPREF0421_20632

8. Nicotinate D-ribonucleotide phosphohydrolase (rxn02400_c), EC 3.1.3.5
   H2O + Nicotinate ribonucleotide -> Nicotinate D-ribonucleoside + Phosphate  (cytosol)
   Genes: bih:BIP78_1623

9. Atp:Nicotinamide-Nucleotide Adenylyltransferase, Nucleus (rxn35311_c), EC 2.7.7.1, 2.7.7.18
   ATP + Nicotinamide ribonucleotide <-> NAD + PPi  (cytosol)
   Genes: mul:MUL_3692 or gvg:HMPREF0421_20862

10. Nicotinamide ribonucleotide phosphohydrolase (rxn30860_c), EC 3.1.3.5
   H2O + Nicotinamide ribonucleotide <-> Phosphate + N-Ribosylnicotinamide  (cytosol)
   Genes: bih:BIP78_1623

11. N-ribosylnicotinamide ribohydrolase (rxn15165_c), EC 3.2.2.-, 3.2.2.1
   N-Ribosylnicotinamide + H2O -> Nicotinamide + beta-D-Ribofuranose + H+  (cytosol)
   Genes: bbv:HMPREF9228_1466 or gvg:HMPREF0421_21146 or gva:HMPREF0424_1044 or gvh:HMPREF9231_1032